AGORA2 Lactococcus garvieae IPLA 31405: Valine, leucine, and isoleucine metabolism
Organism: Lactococcus garvieae IPLA 31405
10 reactions and 8 genes.
Reactions are grouped by the subsystem they have in other AGORA2 strains.

reaction | equation | compartment | EC | gene rule | PMID
acetolactate synthase | H+ + 2 Pyruvate -> (S)-2-Acetolactate + CO2 | cytoplasm | 2.2.1.6 | WP_004257161.1 | -
pyruvatethiamin diphosphate acetaldehydetransferase | H+ + Pyruvate + Thiamine diphosphate -> CO2 + Hydroxy ethyl Thiamin diphosphate | cytoplasm | 2.2.1.6 | Y7C_RS06365 or (unknown gene and Y7C_RS02380) or WP_004257161.1 | -
(2S)-alpha-Leucine 2,3-aminomutase | L-leucine <-> (3R)-beta-Leucine | cytoplasm | - | WP_003134100.1 or Y7C_RS04265 | -
Isoleucine Transaminase | 2-Oxoglutarate + L-isoleucine <-> 3-methyl-2-oxopentanoate + L-glutamate | cytoplasm | 2.6.1.42 | 1181234.4.1175_18.peg | -
2-oxoisovalerate dehydrogenase (acylating; 3-methyl-2-oxopentanoate) | 3-methyl-2-oxopentanoate + CoA + NAD+ -> 2-methylbutanoyl-CoA(4-) + CO2 + NADH | cytoplasm | 1.2.1.25 | - | -
Leucine Transaminase | 2-Oxoglutarate + L-leucine <-> 4-methyl-2-oxopentanoate + L-glutamate | cytoplasm | 2.6.1.42, 2.6.1.6, 2.6.1.67 | 1181234.4.1175_18.peg | -
2-oxoisovalerate dehydrogenase (acylating; 4-methyl-2-oxopentaoate) | 4-methyl-2-oxopentanoate + CoA + NAD+ <-> CO2 + Isovaleryl-CoA + NADH | cytoplasm | 1.2.1.25 | - | -
Valine Transaminase | 2-Oxoglutarate + L-valine <-> 3-methyl-2-oxobutanoate + L-glutamate | cytoplasm | 2.6.1.42, 2.6.1.6 | 1181234.4.1175_18.peg | -
Lipoamide synthase | S-Acetyldihydrolipoamide + Thiamine diphosphate -> Hydroxy ethyl Thiamin diphosphate + lipoamide | cytoplasm | 1.2.4.1 | Y7C_RS02380 and unknown gene | -
2-Methylacetyl-CoA thiolase | 2-methylacetoacetyl-CoA(4-) + CoA -> Acetyl-CoA + Propanoyl-CoA | cytoplasm | 2.3.1.16 | Y7C_RS05170 or WP_004256335.1 | -